Metabolic pathways - Janthinobacterium svalbardensis (part 6 of 8)
KEGG pathway jsv01100
Organism: Janthinobacterium svalbardensis (Prokaryotes > Bacteria > Betaproteobacteria > Janthinobacterium)
The steps and any description are KEGG's general ones. This genome's genes are matched to them by orthology.

[Further reactions]
- Malonyl-[acyl-carrier protein] + Hexadecanoyl-[acp] <=> 3-Oxostearoyl-[acp]. Hexadecanoyl-[acp] + Malonyl-[acyl-carrier protein] <=> 3-Oxostearoyl-[acp] + Acyl-carrier protein + CO2 (R07762, EC 2.3.1.179). Catalysed by 3-oxoacyl-[acyl-carrier-protein] synthase II: fabF.
- 3-Oxostearoyl-[acp] <=> (3R)-3-Hydroxyoctadecanoyl-[acyl-carrier protein]. 3-Oxostearoyl-[acp] + NADPH + H+ <=> (3R)-3-Hydroxyoctadecanoyl-[acyl-carrier protein] + NADP+ (R07763, EC 1.1.1.100). Catalysed by 3-oxoacyl-[acyl-carrier protein] reductase: CNX70_17090, fabG.
- (3R)-3-Hydroxyoctadecanoyl-[acyl-carrier protein] <=> (2E)-Octadecenoyl-[acp]. (3R)-3-Hydroxyoctadecanoyl-[acyl-carrier protein] <=> (2E)-Octadecenoyl-[acp] + H2O (R07764, EC 2.3.1.-, 4.2.1.-). Catalysed by 3-hydroxyacyl-[acyl-carrier-protein] dehydratase: fabZ.
- (2E)-Octadecenoyl-[acp] <=> Octadecanoyl-[acyl-carrier protein]. (2E)-Octadecenoyl-[acp] + NADH + H+ <=> Octadecanoyl-[acyl-carrier protein] + NAD+ (R07765, EC 1.3.1.9). Catalysed by enoyl-[acyl-carrier protein] reductase I: CNX70_20190, CNX70_25810.
- Retinol <=> Retinal. Retinol + NAD+ <=> Retinal + NADH + H+ (R02124, EC 1.1.1.1). Catalysed by S-(hydroxymethyl)glutathione dehydrogenase / alcohol dehydrogenase: CNX70_04170, CNX70_05170; alcohol dehydrogenase, propanol-preferring: CNX70_15760.
- CoA <=> Acyl-carrier protein. CoA + Apo-[acyl-carrier protein] <=> Adenosine 3',5'-bisphosphate + Acyl-carrier protein (R01625, EC 2.7.8.7, 2.7.8.-). Catalysed by holo-[acyl-carrier protein] synthase: CNX70_20040; 4'-phosphopantetheinyl transferase: CNX70_11665.
- Acetoacetyl-CoA <=> Acetoacetate. Succinyl-CoA + Acetoacetate <=> Succinate + Acetoacetyl-CoA (R00410, EC 2.8.3.5). Catalysed by 3-oxoacid CoA-transferase subunit A: CNX70_13280; 3-oxoacid CoA-transferase subunit B: CNX70_13285.
- Acetoacetyl-CoA <=> (S)-3-Hydroxybutanoyl-CoA. (S)-3-Hydroxybutanoyl-CoA + NADP+ <=> Acetoacetyl-CoA + NADPH + H+ (R01976, EC 1.1.1.157). Catalysed by 3-hydroxybutyryl-CoA dehydrogenase: paaC.
- (R)-3-Hydroxybutanoyl-CoA <=> Poly-beta-hydroxybutyrate. n (R)-3-Hydroxybutanoyl-CoA <=> Poly-beta-hydroxybutyrate + n CoA (R04254, EC 2.3.1.304). Catalysed by poly[(R)-3-hydroxyalkanoate] polymerase subunit PhaC: CNX70_14245, CNX70_18085.
- Poly-beta-hydroxybutyrate <=> (R)-3-((R)-3-Hydroxybutanoyloxy)butanoate. Poly-beta-hydroxybutyrate + H2O <=> Poly[(R)-3-hydroxybutanoate]x + (R)-3-((R)-3-Hydroxybutanoyloxy)butanoate (R05118, EC 3.1.1.75). Catalysed by poly(3-hydroxybutyrate) depolymerase: CNX70_06385.
- (R)-3-((R)-3-Hydroxybutanoyloxy)butanoate <=> (R)-3-Hydroxybutanoate. (R)-3-((R)-3-Hydroxybutanoyloxy)butanoate + H2O <=> 2 (R)-3-Hydroxybutanoate (R00048, EC 3.1.1.22). Catalysed by hydroxybutyrate-dimer hydrolase: CNX70_01625.
- 3-Oxopropanoate <=> beta-Alanine. L-Alanine + 3-Oxopropanoate <=> Pyruvate + beta-Alanine (R00907, EC 2.6.1.18). Catalysed by beta-alanine--pyruvate transaminase: CNX70_06100.
- Propanoyl-CoA <=> Propanoyl phosphate. Propanoyl-CoA + Orthophosphate <=> Propanoyl phosphate + CoA (R00921, EC 2.3.1.8). Catalysed by phosphate acetyltransferase: pta, CNX70_25780.
- Propanoyl-CoA <=> 2-Methylacetoacetyl-CoA. Propanoyl-CoA + Acetyl-CoA <=> CoA + 2-Methylacetoacetyl-CoA (R00927, EC 2.3.1.16). Catalysed by acetyl-CoA acyltransferase: CNX70_16215, CNX70_03835.
- 2,5-Dichloro-4-oxohex-2-enedioate <=> 2,5-Dichloro-carboxymethylenebut-2-en-4-olide. 2,5-Dichloro-carboxymethylenebut-2-en-4-olide + H2O <=> 2,5-Dichloro-4-oxohex-2-enedioate (R06835, EC 3.1.1.45). Catalysed by carboxymethylenebutenolidase: CNX70_05215.
- L-Glutamate <=> L-Glutamine. L-Glutamine + H2O <=> L-Glutamate + Ammonia (R00256, EC 6.3.5.5). Catalysed by carbamoyl-phosphate synthase large subunit: carB; carbamoyl-phosphate synthase small subunit: CNX70_12440.
- L-Glutamate <=> D-Glutamate (R00260, EC 5.1.1.3). Catalysed by glutamate racemase: murI (CNX70_06950).
- 2-Oxoglutarate <=> L-Glutamate. 2 L-Glutamate + NADP+ <=> L-Glutamine + 2-Oxoglutarate + NADPH + H+ (R00114, EC 1.4.1.13). Catalysed by glutamate synthase (NADPH) large chain: CNX70_00665; glutamate synthase (NADPH) small chain: gltD.
- L-Glutamate <=> (S)-1-Pyrroline-5-carboxylate. (S)-1-Pyrroline-5-carboxylate + NAD+ + 2 H2O <=> L-Glutamate + NADH + H+ (R00707, EC 1.2.1.88). Catalysed by RHH-type transcriptional regulator, proline utilization regulon repressor / proline dehydrogenase / delta 1-pyrroline-5-carboxylate dehydrogenase: putA.
- 2-Oxoglutarate <=> L-Glutamate. L-Glutamate + NAD+ + H2O <=> 2-Oxoglutarate + Ammonia + NADH + H+ (R00243, EC 1.4.1.2, 1.4.1.3). Catalysed by glutamate dehydrogenase (NAD(P)+): CNX70_26860; glutamate dehydrogenase: CNX70_27475.
- Glyoxylate <=> Glycolate. Glycolate + NADP+ <=> Glyoxylate + NADPH + H+ (R00465, EC 1.1.1.79). Catalysed by glyoxylate/hydroxypyruvate/2-ketogluconate reductase: CNX70_17895; glyoxylate/hydroxypyruvate reductase: CNX70_01005.
- L-erythro-4-Hydroxyglutamate <=> L-1-Pyrroline-3-hydroxy-5-carboxylate. L-1-Pyrroline-3-hydroxy-5-carboxylate + NAD+ + 2 H2O <=> L-erythro-4-Hydroxyglutamate + NADH + H+ (R04444, EC 1.2.1.88). Catalysed by RHH-type transcriptional regulator, proline utilization regulon repressor / proline dehydrogenase / delta 1-pyrroline-5-carboxylate dehydrogenase: putA.
- L-erythro-4-Hydroxyglutamate <=> L-1-Pyrroline-3-hydroxy-5-carboxylate. L-1-Pyrroline-3-hydroxy-5-carboxylate + NADP+ + 2 H2O <=> L-erythro-4-Hydroxyglutamate + NADPH + H+ (R04445, EC 1.2.1.88). Catalysed by RHH-type transcriptional regulator, proline utilization regulon repressor / proline dehydrogenase / delta 1-pyrroline-5-carboxylate dehydrogenase: putA.
- L-erythro-4-Hydroxyglutamate <=> L-4-Hydroxyglutamate semialdehyde. L-erythro-4-Hydroxyglutamate + NADH + H+ <=> L-4-Hydroxyglutamate semialdehyde + NAD+ + H2O (R05051, EC 1.2.1.88). Catalysed by RHH-type transcriptional regulator, proline utilization regulon repressor / proline dehydrogenase / delta 1-pyrroline-5-carboxylate dehydrogenase: putA.
- Glyoxylate <=> Glycolate. Glycolate + Acceptor <=> Glyoxylate + Reduced acceptor (R00476, EC 1.1.99.14). Catalysed by glycolate dehydrogenase FAD-linked subunit: CNX70_05285; glycolate dehydrogenase FAD-binding subunit: CNX70_05290; glycolate dehydrogenase iron-sulfur subunit: CNX70_05295.
- Hydroxypyruvate <=> 2-Hydroxy-3-oxopropanoate (R01394, EC 5.3.1.22). Catalysed by hydroxypyruvate isomerase: hyi (CNX70_10245).
- Glycine <=> L-2-Amino-3-oxobutanoic acid. Acetyl-CoA + Glycine <=> CoA + L-2-Amino-3-oxobutanoic acid (R00371, EC 2.3.1.29). Catalysed by glycine C-acetyltransferase: kbl (CNX70_14705).
- L-Aspartate <=> D-Aspartate (R00491, EC 5.1.1.13). Catalysed by aspartate racemase: CNX70_17260.
- Pyruvate <=> (S)-Lactate. (S)-Lactate + 2 Ferricytochrome c <=> Pyruvate + 2 Ferrocytochrome c + 2 H+ (R00196, EC 1.1.2.3). Catalysed by L-lactate dehydrogenase (cytochrome): lldD (CNX70_19360).
- Acetate <=> Acetyl adenylate. ATP + Acetate <=> Diphosphate + Acetyl adenylate (R00316, EC 6.2.1.1). Catalysed by acetyl-CoA synthetase: acs.
- Acetyl adenylate <=> Acetyl-CoA. Acetyl adenylate + CoA <=> AMP + Acetyl-CoA (R00236, EC 6.2.1.1). Catalysed by acetyl-CoA synthetase: acs.
- Acetaldehyde <=> Acetate. Acetaldehyde + NAD+ + H2O <=> Acetate + NADH + H+ (R00710, EC 1.2.1.3). Catalysed by aldehyde dehydrogenase (NAD+): CNX70_06050.
- Acetaldehyde <=> Acetate. Acetaldehyde + NADP+ + H2O <=> Acetate + NADPH + H+ (R00711, EC 1.2.1.-). Catalysed by aldehyde dehydrogenase: CNX70_27745.
- Pyruvate <=> (R)-Lactate. (R)-Lactate + 2 Ferricytochrome c <=> Pyruvate + 2 Ferrocytochrome c + 2 H+ (R00197, EC 1.1.2.4). Catalysed by D-lactate dehydrogenase (cytochrome): CNX70_22815.
- Pyruvate <=> Acetyl-CoA. Pyruvate + CoA + NAD+ <=> Acetyl-CoA + CO2 + NADH + H+ (R00209, EC 1.2.1.104). Catalysed by pyruvate dehydrogenase E1 component: aceE (CNX70_18295), aceE (CNX70_24015); dihydrolipoyl dehydrogenase: CNX70_00495, lpdA; pyruvate dehydrogenase E2 component (dihydrolipoyllysine-residue acetyltransferase): aceF (CNX70_24010).
- Pyruvate <=> (R)-Lactate. (R)-Lactate + NAD+ <=> Pyruvate + NADH + H+ (R00704, EC 1.1.1.28). Catalysed by D-lactate dehydrogenase: CNX70_15180.
- Pyruvate <=> L-Cysteine. L-Cysteine + H2O <=> Hydrogen sulfide + Pyruvate + Ammonia (R00782, EC 4.4.1.1, 4.4.1.13). Catalysed by cystathionine gamma-lyase: CNX70_18730; cysteine-S-conjugate beta-lyase: CNX70_18065.
- L-Cystine <=> Thiocysteine. L-Cystine + H2O <=> Pyruvate + Ammonia + Thiocysteine (R02408, EC 4.4.1.1, 4.4.1.13). Catalysed by cystathionine gamma-lyase: CNX70_18730; cysteine-S-conjugate beta-lyase: CNX70_18065.
- D-Alanine <=> D-Alanyl-D-alanine. ATP + 2 D-Alanine <=> ADP + Orthophosphate + D-Alanyl-D-alanine (R01150, EC 6.3.2.4). Catalysed by D-alanine-D-alanine ligase: CNX70_05685.
- Pyruvate <=> Mercaptopyruvate. Mercaptopyruvate + Thioredoxin <=> Hydrogen sulfide + Pyruvate + Thioredoxin disulfide (R03105, EC 2.8.1.2). Catalysed by thiosulfate/3-mercaptopyruvate sulfurtransferase: CNX70_05230.
- 3-Sulfino-L-alanine <=> Sulfur dioxide. 3-Sulfino-L-alanine <=> L-Alanine + Sulfur dioxide (R00863, EC 4.1.1.12). Catalysed by aspartate 4-decarboxylase: CNX70_11725.
- L-Cysteine + [Enzyme]-cysteine <=> [Enzyme]-S-sulfanylcysteine. [Enzyme]-cysteine + L-Cysteine <=> [Enzyme]-S-sulfanylcysteine + L-Alanine (R07460, EC 2.8.1.7). Catalysed by cysteine desulfurase: CNX70_03090, CNX70_21050.
- 3-Sulfino-L-alanine <=> Hypotaurine. 3-Sulfino-L-alanine <=> Hypotaurine + CO2 (R02466, EC 4.1.1.15). Catalysed by glutamate decarboxylase: CNX70_13385.
- Taurine <=> L-Cysteate. L-Cysteate <=> Taurine + CO2 (R01682, EC 4.1.1.15). Catalysed by glutamate decarboxylase: CNX70_13385.
- Sulfoacetaldehyde <=> Acetyl phosphate. Sulfoacetaldehyde + Orthophosphate <=> Acetyl phosphate + Sulfite (R05651, EC 2.3.3.15). Catalysed by sulfoacetaldehyde acetyltransferase: xsc (CNX70_10680), xsc (CNX70_10725).
- Taurine <=> Sulfoacetaldehyde. Taurine + H2O + 2 Ferricytochrome c <=> Sulfoacetaldehyde + Ammonia + 2 Ferrocytochrome c + 2 H+ (R01685, EC 1.4.2.-). Catalysed by taurine dehydrogenase small subunit: CNX70_10730; taurine dehydrogenase large subunit: CNX70_10735.
- Methylglyoxal <=> Hydroxyacetone. Methylglyoxal + NADPH + H+ <=> Hydroxyacetone + NADP+ (R02528, EC 1.1.1.-). Catalysed by NADP-dependent alcohol dehydrogenase: CNX70_03850, CNX70_20540.
- Phosphoenolpyruvate <=> Pyruvate. Nucleoside triphosphate + Pyruvate <=> NDP + Phosphoenolpyruvate (R02320, EC 2.7.1.40). Catalysed by pyruvate kinase: pyk.
- Oxaloacetate <=> L-Aspartate. L-Aspartate + H2O + Oxygen <=> Oxaloacetate + Ammonia + Hydrogen peroxide (R00357, EC 1.4.3.16). Catalysed by L-aspartate oxidase: CNX70_14985.
- Glyoxylate <=> Glycolate. Glycolate + NAD+ <=> Glyoxylate + NADH + H+ (R00717, EC 1.1.1.29). Catalysed by glycerate dehydrogenase: CNX70_19300.
- 2-Oxoglutarate <=> Succinyl-CoA. 2-Oxoglutarate + CoA + NAD+ <=> Succinyl-CoA + CO2 + NADH + H+ (R08549, EC 1.2.1.105). Catalysed by 2-oxoglutarate dehydrogenase E1 component: CNX70_21550; dihydrolipoyl dehydrogenase: CNX70_00495, lpdA; 2-oxoglutarate dehydrogenase E2 component (dihydrolipoamide succinyltransferase): CNX70_21545.
- 5'-Methylthioadenosine <=> 5'-S-Methyl-5'-thioinosine. 5'-Methylthioadenosine + H2O <=> 5'-S-Methyl-5'-thioinosine + Ammonia (R09660, EC 3.5.4.31). Catalysed by 5-methylthioadenosine/S-adenosylhomocysteine deaminase: CNX70_15775.
- 2-Methylpropanoyl-CoA <=> 2-Methylprop-2-enoyl-CoA. 2-Methylpropanoyl-CoA + Acceptor <=> 2-Methylprop-2-enoyl-CoA + Reduced acceptor (R02661, EC 1.3.8.1). Catalysed by butyryl-CoA dehydrogenase: CNX70_00805.
- (S)-3-Hydroxyisobutyrate <=> (S)-Methylmalonate semialdehyde. (S)-3-Hydroxyisobutyrate + NAD+ <=> (S)-Methylmalonate semialdehyde + NADH + H+ (R05066, EC 1.1.1.31). Catalysed by 3-hydroxyisobutyrate dehydrogenase: mmsB (CNX70_12715), mmsB (CNX70_27125).
- (S)-Methylmalonate semialdehyde <=> Propanoyl-CoA. (S)-Methylmalonate semialdehyde + CoA + NAD+ <=> Propanoyl-CoA + CO2 + NADH + H+ (R00935, EC 1.2.1.27). Catalysed by malonate-semialdehyde dehydrogenase (acetylating) / methylmalonate-semialdehyde dehydrogenase: mmsA.
- (S)-Methylmalonate semialdehyde <=> Methylmalonate. (S)-Methylmalonate semialdehyde + NAD+ + H2O <=> Methylmalonate + NADH + H+ (R03869, EC 1.2.1.3). Catalysed by aldehyde dehydrogenase (NAD+): CNX70_06050.
- (S)-Methylmalonate semialdehyde <=> L-3-Aminoisobutanoate. L-Alanine + (S)-Methylmalonate semialdehyde <=> Pyruvate + L-3-Aminoisobutanoate (R04187, EC 2.6.1.18). Catalysed by beta-alanine--pyruvate transaminase: CNX70_06100.
- (9Z,12Z,15Z)-Octadecatrienoic acid <=> Phosphatidylcholine. Phosphatidylcholine + H2O <=> 1-Acyl-sn-glycero-3-phosphocholine + (9Z,12Z,15Z)-Octadecatrienoic acid (R07859, EC 3.1.1.4). Catalysed by phospholipase A1/A2: CNX70_16095.
- (9Z,12Z,15Z)-Octadecatrienoic acid <=> Phosphatidylcholine. Phosphatidylcholine + H2O <=> 2-Acyl-sn-glycero-3-phosphocholine + (9Z,12Z,15Z)-Octadecatrienoic acid (R07860, EC 3.1.1.32). Catalysed by phospholipase A1/A2: CNX70_16095; cGAMP-activated phospholipase: CNX70_18685.
- D-Phenylalanine <=> Phenylpyruvate. D-Phenylalanine + H2O + Quinone <=> Phenylpyruvate + Ammonia + Hydroquinone (R01374, EC 1.4.5.1). Catalysed by D-amino-acid dehydrogenase: CNX70_00960, CNX70_07775, CNX70_10665, CNX70_19495.
- Phenylpyruvate <=> 2-Hydroxyphenylacetate. Phenylpyruvate + Oxygen <=> 2-Hydroxyphenylacetate + CO2 (R01372, EC 1.13.11.27). Catalysed by 4-hydroxyphenylpyruvate dioxygenase: hppD.
- 2-Phenylacetamide <=> Phenylacetic acid. 2-Phenylacetamide + H2O <=> Phenylacetic acid + Ammonia (R02540, EC 3.5.1.4). Catalysed by amidase: CNX70_11175, CNX70_15300.
- 2,5-Dihydroxybenzoate <=> Maleylpyruvate. 2,5-Dihydroxybenzoate + Oxygen <=> Maleylpyruvate (R02656, EC 1.13.11.4). Catalysed by gentisate 1,2-dioxygenase: gtdA (CNX70_17170).
- 3-Fumarylpyruvate <=> Fumarate + Pyruvate. 3-Fumarylpyruvate + H2O <=> Fumarate + Pyruvate (R01085, EC 3.7.1.20). Catalysed by fumarylpyruvate hydrolase: CNX70_17165, CNX70_25095.
- L-Phenylalanine <=> Phenethylamine. L-Phenylalanine <=> Phenethylamine + CO2 (R00699, EC 4.1.1.28). Catalysed by aromatic-L-amino-acid/L-tryptophan decarboxylase: CNX70_24805.
- Mandelonitrile <=> Prunasin. Prunasin + H2O <=> Mandelonitrile + D-Glucose (R02558, EC 3.2.1.21). Catalysed by beta-glucosidase: CNX70_17140; beta-glucosidase: CNX70_08395.
- Prunasin <=> Amygdalin. Prunasin + D-Glucose <=> Amygdalin + H2O (R02985, EC 3.2.1.21). Catalysed by beta-glucosidase: CNX70_17140; beta-glucosidase: CNX70_08395.
- Quercetin <=> Isoquercitrin. Isoquercitrin + H2O <=> Quercetin + beta-D-Glucose (R13065, EC 3.2.1.21). Catalysed by beta-glucosidase: CNX70_17140; beta-glucosidase: CNX70_08395.
- Itaconate <=> Itaconyl-CoA. ATP + Itaconate + CoA <=> ADP + Orthophosphate + Itaconyl-CoA (R02404, EC 6.2.1.5). Catalysed by succinyl-CoA synthetase alpha subunit: CNX70_26540; succinyl-CoA synthetase beta subunit: CNX70_26545.
- Glycerone phosphate <=> Methylglyoxal. Glycerone phosphate <=> Methylglyoxal + Orthophosphate (R01016, EC 4.2.3.3). Catalysed by methylglyoxal synthase: CNX70_24435.
- 2-Deoxy-5-keto-D-gluconic acid 6-phosphate <=> 2-Deoxy-5-keto-D-gluconic acid. 2-Deoxy-5-keto-D-gluconic acid + ATP <=> 2-Deoxy-5-keto-D-gluconic acid 6-phosphate + ADP (R05661, EC 2.7.1.92). Catalysed by 5-dehydro-2-deoxygluconokinase: iolC (CNX70_12860).
- D-Fructose 6-phosphate <=> D-Fructose 1,6-bisphosphate. Diphosphate + D-Fructose 6-phosphate <=> Orthophosphate + D-Fructose 1,6-bisphosphate (R00764, EC 2.7.1.90). Catalysed by ATP-dependent phosphofructokinase / diphosphate-dependent phosphofructokinase: CNX70_26590.
- GTP <=> Guanosine 3'-diphosphate 5'-triphosphate. ATP + GTP <=> AMP + Guanosine 3'-diphosphate 5'-triphosphate (R00429, EC 2.7.6.5). Catalysed by GTP pyrophosphokinase: CNX70_13310; GTP diphosphokinase / guanosine-3',5'-bis(diphosphate) 3'-diphosphatase: CNX70_23185.
- Guanosine 3'-diphosphate 5'-triphosphate <=> Guanosine 3',5'-bis(diphosphate). Guanosine 3'-diphosphate 5'-triphosphate + H2O <=> Guanosine 3',5'-bis(diphosphate) + Orthophosphate (R03409, EC 3.6.1.11, 3.6.1.40). Catalysed by exopolyphosphatase / guanosine-5'-triphosphate,3'-diphosphate pyrophosphatase: CNX70_12330.
- Guanosine 3',5'-bis(diphosphate) <=> GDP. Guanosine 3',5'-bis(diphosphate) + H2O <=> GDP + Diphosphate (R00336, EC 3.1.7.2). Catalysed by GTP diphosphokinase / guanosine-3',5'-bis(diphosphate) 3'-diphosphatase: CNX70_23185.
- GDP <=> GTP. GTP + Pyruvate <=> GDP + Phosphoenolpyruvate (R00430, EC 2.7.1.40). Catalysed by pyruvate kinase: pyk.
- GTP <=> 3',5'-Cyclic GMP. GTP <=> 3',5'-Cyclic GMP + Diphosphate (R00434, EC 4.6.1.1). Catalysed by adenylate cyclase: CNX70_22260.
- Guanine <=> GMP. GMP + Diphosphate <=> Guanine + 5-Phospho-alpha-D-ribose 1-diphosphate (R01229, EC 2.4.2.8). Catalysed by hypoxanthine phosphoribosyltransferase: CNX70_01920.
- Xanthine <=> Xanthosine 5'-phosphate. Xanthosine 5'-phosphate + Diphosphate <=> Xanthine + 5-Phospho-alpha-D-ribose 1-diphosphate (R02142, EC 2.4.2.8). Catalysed by hypoxanthine phosphoribosyltransferase: CNX70_01920.
- Xanthosine 5'-phosphate <=> Xanthosine. Xanthosine 5'-phosphate + H2O <=> Xanthosine + Orthophosphate (R02719, EC 3.1.3.5). Catalysed by 5'-nucleotidase: CNX70_05970, CNX70_18020; 5'/3'-nucleotidase: CNX70_21500.
- Xanthosine <=> Xanthine. Xanthosine + Orthophosphate <=> Xanthine + alpha-D-Ribose 1-phosphate (R02297, EC 2.4.2.1). Catalysed by purine-nucleoside phosphorylase: CNX70_06035; purine/pyrimidine-nucleoside phosphorylase: CNX70_08950.
- dGTP <=> dGMP. dGTP + H2O <=> dGMP + Diphosphate (R01855, EC 3.6.1.-). Catalysed by XTP/dITP diphosphohydrolase: rdgB (CNX70_23160).
- dGTP <=> Deoxyguanosine. dGTP + H2O <=> Deoxyguanosine + Triphosphate (R01856, EC 3.1.5.1). Catalysed by dGTPase: CNX70_03490.
- Deoxyguanosine <=> dGMP. dGMP + H2O <=> Deoxyguanosine + Orthophosphate (R01968, EC 3.1.3.5, 3.1.3.89). Catalysed by 5'-nucleotidase: CNX70_05970, CNX70_18020; 5'/3'-nucleotidase: CNX70_21500; 5'-nucleotidase: CNX70_19690.
- Deoxyguanosine <=> Guanine. Deoxyguanosine + Orthophosphate <=> Guanine + 2-Deoxy-D-ribose 1-phosphate (R01969, EC 2.4.2.1). Catalysed by purine-nucleoside phosphorylase: CNX70_06035.
- GTP <=> dGTP. GTP + Formate <=> dGTP + CO2 + H2O (R11633, EC 1.1.98.6). Catalysed by ribonucleoside-triphosphate reductase (formate): CNX70_11685.
- Dihydrofolate <=> Folate. Dihydrofolate + NAD+ <=> Folate + NADH + H+ (R02235, EC 1.5.1.3). Catalysed by dihydrofolate reductase: CNX70_17590.
- Folate <=> Tetrahydrofolate. Tetrahydrofolate + 2 NAD+ <=> Folate + 2 NADH + 2 H+ (R00937, EC 1.5.1.3). Catalysed by dihydrofolate reductase: CNX70_17590.
- Tetrahydrofolate <=> 10-Formyltetrahydrofolate. 10-Formyltetrahydrofolate + H2O <=> Formate + Tetrahydrofolate (R00944, EC 3.5.1.10). Catalysed by formyltetrahydrofolate deformylase: purU (CNX70_10450).
- Folinic acid <=> 5,10-Methenyltetrahydrofolate. ATP + Folinic acid + H+ <=> ADP + Orthophosphate + 5,10-Methenyltetrahydrofolate (R02301, EC 6.3.3.2). Catalysed by 5-formyltetrahydrofolate cyclo-ligase: CNX70_02860.
- Tetrahydrofolate <=> 10-Formyltetrahydrofolate. L-Methionyl-tRNA + 10-Formyltetrahydrofolate <=> Tetrahydrofolate + N-Formylmethionyl-tRNA (R03940, EC 2.1.2.9). Catalysed by methionyl-tRNA formyltransferase: CNX70_04900, CNX70_22185.
- Tetrahydrofolate <=> 5,10-Methenyltetrahydrofolate. 5'-Phosphoribosylglycinamide + 5,10-Methenyltetrahydrofolate + H2O <=> 5'-Phosphoribosyl-N-formylglycinamide + Tetrahydrofolate (R04326, EC 2.1.2.2). Catalysed by phosphoribosylglycinamide formyltransferase 1: CNX70_23900.
- Folate <=> Tetrahydrofolate. Tetrahydrofolate + 2 NADP+ <=> Folate + 2 NADPH + 2 H+ (R00940, EC 1.5.1.3). Catalysed by dihydrofolate reductase: CNX70_17590.
- Dihydrofolate <=> Folate. Dihydrofolate + NADP+ <=> Folate + NADPH + H+ (R02236, EC 1.5.1.3). Catalysed by dihydrofolate reductase: CNX70_17590.
- L-Methionine <=> Methanethiol. O-Acetyl-L-homoserine + Methanethiol <=> L-Methionine + Acetate (R00651, EC 2.5.1.49). Catalysed by O-acetylhomoserine (thiol)-lyase: CNX70_11815, CNX70_17475, CNX70_22315.
- Thiosulfate <=> Sulfite. Thiosulfate + Cyanide ion <=> Sulfite + Thiocyanate (R01931, EC 2.8.1.1). Catalysed by thiosulfate/3-mercaptopyruvate sulfurtransferase: CNX70_05230.
- Sulfite <=> Sulfate. Sulfite + H2O + 2 Ferricytochrome c <=> Sulfate + 2 Ferrocytochrome c + 2 H+ (R00528, EC 1.8.2.1). Catalysed by sulfite dehydrogenase (cytochrome) subunit A: CNX70_10760.
- P1,P4-Bis(5'-adenosyl)tetraphosphate <=> ADP. P1,P4-Bis(5'-adenosyl)tetraphosphate + H2O <=> 2 ADP (R00125, EC 3.6.1.41). Catalysed by bis(5'-nucleosyl)-tetraphosphatase (symmetrical): CNX70_25270.
- AMP <=> Adenine. AMP + H2O <=> Adenine + D-Ribose 5-phosphate (R00182, EC 3.2.2.4). Catalysed by AMP nucleosidase: CNX70_22585; pyrimidine/purine-5'-nucleotide nucleosidase: CNX70_17935.
- AMP <=> Adenosine. ATP + Adenosine <=> ADP + AMP (R00185, EC 2.7.1.20). Catalysed by adenosine kinase: CNX70_25460.
- Adenosine <=> Adenine. Adenosine + Orthophosphate <=> Adenine + alpha-D-Ribose 1-phosphate (R01561, EC 2.4.2.1). Catalysed by purine-nucleoside phosphorylase: CNX70_06035; purine-nucleoside/S-methyl-5'-thioadenosine phosphorylase / adenosine deaminase: CNX70_18095; purine/pyrimidine-nucleoside phosphorylase: CNX70_08950.
- ATP <=> 3',5'-Cyclic AMP. ATP <=> 3',5'-Cyclic AMP + Diphosphate (R00089, EC 4.6.1.1). Catalysed by adenylate cyclase: CNX70_22260.
- dATP <=> dADP. dATP + Pyruvate <=> dADP + Phosphoenolpyruvate (R01138, EC 2.7.1.40). Catalysed by pyruvate kinase: pyk.
- dADP <=> dAMP. ATP + dAMP <=> ADP + dADP (R01547, EC 2.7.4.3). Catalysed by adenylate kinase: CNX70_08445.
- dAMP <=> Deoxyadenosine. dAMP + H2O <=> Deoxyadenosine + Orthophosphate (R02088, EC 3.1.3.5, 3.1.3.89). Catalysed by 5'-nucleotidase: CNX70_05970, CNX70_18020; 5'/3'-nucleotidase: CNX70_21500; 5'-nucleotidase: CNX70_19690.
- Deoxyadenosine <=> Deoxyinosine. Deoxyadenosine + H2O <=> Deoxyinosine + Ammonia (R02556, EC 3.5.4.4). Catalysed by adenosine deaminase: CNX70_05960.
- Deoxyadenosine <=> Adenine. Deoxyadenosine + Orthophosphate <=> Adenine + 2-Deoxy-D-ribose 1-phosphate (R02557, EC 2.4.2.1). Catalysed by purine-nucleoside phosphorylase: CNX70_06035.
- ATP <=> dATP. ATP + Formate <=> dATP + CO2 + H2O (R11634, EC 1.1.98.6). Catalysed by ribonucleoside-triphosphate reductase (formate): CNX70_11685.
- Methanesulfonic acid <=> Sulfite. Methanesulfonic acid + Reduced FMN + Oxygen <=> FMN + Sulfite + H2O + Formaldehyde (R10206, EC 1.14.14.34, 1.14.14.5). Catalysed by FMN reductase: msuE (CNX70_01435), ssuE (CNX70_12045); alkanesulfonate monooxygenase: ssuD (CNX70_12055), CNX70_16835, CNX70_16840.
- L-Methionine <=> L-Methionine S-oxide. L-Methionine + Thioredoxin disulfide + H2O <=> L-Methionine S-oxide + Thioredoxin (R02025, EC 1.8.4.14). Catalysed by L-methionine (R)-S-oxide reductase: CNX70_22540.
- Cob(I)yrinate a,c diamide <=> Adenosyl cobyrinate a,c diamide. Cob(I)yrinate a,c diamide + ATP <=> Adenosyl cobyrinate a,c diamide + Triphosphate (R05220, EC 2.5.1.17). Catalysed by cob(I)alamin adenosyltransferase: CNX70_05280; cob(I)alamin adenosyltransferase: cobO.
- Hypoxanthine <=> Adenine. Adenine + H2O <=> Hypoxanthine + Ammonia (R01244, EC 3.5.4.2). Catalysed by adenine deaminase: CNX70_23580.
- Hypoxanthine <=> Deoxyinosine. Deoxyinosine + Orthophosphate <=> Hypoxanthine + 2-Deoxy-D-ribose 1-phosphate (R02748, EC 2.4.2.1). Catalysed by purine-nucleoside phosphorylase: CNX70_06035.
- IMP <=> Hypoxanthine. IMP + Diphosphate <=> Hypoxanthine + 5-Phospho-alpha-D-ribose 1-diphosphate (R01132, EC 2.4.2.8). Catalysed by hypoxanthine phosphoribosyltransferase: CNX70_01920.
- Dimethylallyl diphosphate <=> tRNA containing 6-isopentenyladenosine. Dimethylallyl diphosphate + tRNA adenine <=> Diphosphate + tRNA containing 6-isopentenyladenosine (R01122, EC 2.5.1.75). Catalysed by tRNA dimethylallyltransferase: CNX70_25055.
- 3-Methyl-2-oxobutanoic acid <=> L-Valine. L-Valine + Pyruvate <=> 3-Methyl-2-oxobutanoic acid + L-Alanine (R01215, EC 2.6.1.66). Catalysed by alanine-synthesizing transaminase: CNX70_22160.
- D-Fructose <=> D-Fructose 6-phosphate. ATP + D-Fructose <=> ADP + D-Fructose 6-phosphate (R00760, EC 2.7.1.4). Catalysed by fructokinase: CNX70_12765.
- D-Fructose 1-phosphate <=> Glycerone phosphate. D-Fructose 1-phosphate <=> Glycerone phosphate + D-Glyceraldehyde (R02568, EC 4.1.2.13). Catalysed by fructose-bisphosphate aldolase, class II: CNX70_26470.
- D-Mannose <=> D-Mannose 6-phosphate. Protein N(pi)-phospho-L-histidine + D-Mannose <=> Protein histidine + D-Mannose 6-phosphate (R02630, EC 2.7.1.191). Catalysed by mannose PTS system EIIA component: CNX70_04655.
- alpha-D-Glucose <=> beta-D-Glucose (R01602, EC 5.1.3.3). Catalysed by aldose 1-epimerase: CNX70_01795, CNX70_02260.
- beta-D-Glucose <=> beta-D-Glucose 6-phosphate. ATP + beta-D-Glucose <=> ADP + beta-D-Glucose 6-phosphate (R01600, EC 2.7.1.2). Catalysed by glucokinase: CNX70_06640, CNX70_12780.
- CTP <=> CMP. CTP + H2O <=> CMP + Diphosphate (R00515, EC 3.6.1.-). Catalysed by nucleoside triphosphate pyrophosphatase: CNX70_24500.
- CMP <=> Cytosine. CMP + H2O <=> Cytosine + D-Ribose 5-phosphate (R00510, EC 3.2.2.10). Catalysed by pyrimidine/purine-5'-nucleotide nucleosidase: CNX70_17935.
- CMP <=> Cytidine. CMP + H2O <=> Cytidine + Orthophosphate (R00511, EC 3.1.3.5). Catalysed by 5'-nucleotidase: CNX70_05970, CNX70_18020; 5'/3'-nucleotidase: CNX70_21500.
- Cytidine <=> Uridine. Cytidine + H2O <=> Uridine + Ammonia (R01878, EC 3.5.4.5). Catalysed by cytidine deaminase: CNX70_06060.
- Uracil <=> Cytosine. Cytosine + H2O <=> Uracil + Ammonia (R00974, EC 3.5.4.1). Catalysed by cytosine/creatinine deaminase: CNX70_24240.
- Uracil <=> Pseudouridine 5'-phosphate. Uracil + D-Ribose 5-phosphate <=> Pseudouridine 5'-phosphate + H2O (R01055, EC 4.2.1.70). Catalysed by pseudouridylate synthase: CNX70_06025.
- Cytidine <=> Cytosine. Cytidine + Orthophosphate <=> Cytosine + alpha-D-Ribose 1-phosphate (R02296, EC 2.4.2.2). Catalysed by purine/pyrimidine-nucleoside phosphorylase: CNX70_08950.
- CMP <=> Cytidine. ATP + Cytidine <=> ADP + CMP (R00513, EC 2.7.1.48). Catalysed by uridine kinase: CNX70_11525.
- CMP <=> Cytidine. UTP + Cytidine <=> UDP + CMP (R00516). Catalysed by uridine kinase: CNX70_11525.
- CMP <=> Cytidine. GTP + Cytidine <=> GDP + CMP (R00517, EC 2.7.1.48). Catalysed by uridine kinase: CNX70_11525.
- CMP <=> Cytidine. dATP + Cytidine <=> dADP + CMP (R01548). Catalysed by uridine kinase: CNX70_11525.
- CMP <=> Cytidine. dGTP + Cytidine <=> dGDP + CMP (R02091). Catalysed by uridine kinase: CNX70_11525.
- CMP <=> Cytidine. dCTP + Cytidine <=> dCDP + CMP (R02371). Catalysed by uridine kinase: CNX70_11525.
- CMP <=> Cytidine. dUTP + Cytidine <=> dUDP + CMP (R02372). Catalysed by uridine kinase: CNX70_11525.
- CDP <=> CMP. ATP + CMP <=> ADP + CDP (R00512, EC 2.7.4.25). Catalysed by CMP/dCMP kinase: CNX70_08175.
- dCTP <=> dUTP. dCTP + H2O <=> dUTP + Ammonia (R02325, EC 3.5.4.13). Catalysed by dCTP deaminase: CNX70_17680.
- dUDP <=> dUMP. ATP + dUMP <=> ADP + dUDP (R02098, EC 2.7.4.9). Catalysed by dTMP kinase: CNX70_16145.
- dUTP <=> UTP. UTP + Formate <=> dUTP + CO2 + H2O (R11635, EC 1.1.98.6). Catalysed by ribonucleoside-triphosphate reductase (formate): CNX70_11685.
- CTP <=> dCTP. CTP + Formate <=> dCTP + CO2 + H2O (R11636, EC 1.1.98.6). Catalysed by ribonucleoside-triphosphate reductase (formate): CNX70_11685.
- D-Serine <=> Pyruvate. D-Serine <=> Pyruvate + Ammonia (R00221, EC 4.3.1.18). Catalysed by D-serine dehydratase: CNX70_14520.
- L-Serine <=> Dehydroalanine. L-Serine <=> Dehydroalanine + H2O (R00590, EC 4.3.1.17). Catalysed by L-serine dehydratase: CNX70_14715; L-serine/L-threonine ammonia-lyase: CNX70_19590.
- L-Serine <=> L-Cysteine. L-Serine + Hydrogen sulfide <=> L-Cysteine + H2O (R00891, EC 4.2.1.22). Catalysed by cystathionine beta-synthase: CNX70_18725.
- L-Serine <=> 5,10-Methylenetetrahydromethanopterin. L-Serine + 5,6,7,8-Tetrahydromethanopterin <=> 5,10-Methylenetetrahydromethanopterin + Glycine + H2O (R09099, EC 2.1.2.1). Catalysed by glycine hydroxymethyltransferase: glyA.
- D-Glycerate <=> 2-Hydroxy-3-oxopropanoate. D-Glycerate + NAD+ <=> 2-Hydroxy-3-oxopropanoate + NADH + H+ (R01745, EC 1.1.1.60). Catalysed by 2-hydroxy-3-oxopropionate reductase: CNX70_27680.
- D-Glycerate <=> 2-Hydroxy-3-oxopropanoate. D-Glycerate + NADP+ <=> 2-Hydroxy-3-oxopropanoate + NADPH + H+ (R01747, EC 1.1.1.60). Catalysed by 2-hydroxy-3-oxopropionate reductase: CNX70_27680.
- Chitin <=> N-Acetyl-D-glucosamine. Chitin + H2O <=> N-Acetyl-D-glucosamine + Chitin (R01206, EC 3.2.1.14). Catalysed by chitinase: CNX70_10790, CNX70_15265, CNX70_21475.
- N-Acetyl-D-glucosamine <=> N-Acetyl-alpha-D-glucosamine 1-phosphate. N-Acetyl-D-glucosamine + ATP <=> N-Acetyl-alpha-D-glucosamine 1-phosphate + ADP (R08968, EC 2.7.1.162, 2.7.1.-). Catalysed by N-acetylmuramate 1-kinase: CNX70_27215.
- Chitin <=> Chitobiose. Chitin + H2O <=> Chitobiose + Chitin (R02334, EC 3.2.1.14). Catalysed by chitinase: CNX70_10790, CNX70_15265, CNX70_21475.
- Chitobiose <=> N-Acetyl-D-glucosamine. Chitobiose + H2O <=> 2 N-Acetyl-D-glucosamine (R00022, EC 3.2.1.52). Catalysed by beta-N-acetylhexosaminidase: CNX70_07530, CNX70_27305.
- Uroporphyrinogen I <=> Coproporphyrinogen I. Uroporphyrinogen I <=> Coproporphyrinogen I + 4 CO2 (R04972, EC 4.1.1.37). Catalysed by uroporphyrinogen decarboxylase: CNX70_00510.
- Heme <=> Heme O. Heme + H2O + trans,trans-Farnesyl diphosphate <=> Heme O + Diphosphate (R07411, EC 2.5.1.141). Catalysed by heme o synthase: CNX70_05465.
- Heme O <=> Heme A. Heme O + H2O + 2 Acceptor <=> Heme A + 2 Reduced acceptor (R07412, EC 1.17.99.9). Catalysed by heme a synthase: CNX70_05460.
- Hydroxyproline <=> L-1-Pyrroline-3-hydroxy-5-carboxylate. Hydroxyproline + NAD+ <=> L-1-Pyrroline-3-hydroxy-5-carboxylate + NADH + H+ (R03291, EC 1.5.1.2). Catalysed by pyrroline-5-carboxylate reductase: CNX70_05325.
